Metabolism of xenobiotics by cytochrome P450 in Staphylococcus haemolyticus
Subsystem of 1283.980 (emmamglass/PATHGENN), a genome-scale metabolic model of Staphylococcus haemolyticus. It holds 20 reactions and 7 genes.
The model file names no subsystems; reactions are grouped by the subsystem or pathway that their identifiers have in BiGG, VMH, KEGG or MetaCyc, so a group may be only a fragment of its pathway.
Identifiers like efa:EF0111 are KEGG genes, often of other species, which seem to stand in for this genome's matching genes.

reaction | equation | compartment | EC | gene rule | PMID
Trichloroethanol:NAD+ oxidoreductase | Chloral hydrate + NADH + H+ ⇌ Trichloroethanol + H2O + NAD | cytosol | 1.1.1.1 | efa:EF0111 or sha:SH0373 or reh:H16_B1699 or std:SPPN_10495 | -
glutathione-S-transferase | 2,3-Epoxyaflatoxin B1 + GSH ⇌ Aflatoxin B1exo-8,9-epoxide-GSH | cytosol | 2.5.1.18 | sas:SAS0873 or hsi:BOX17_13615 or abs:AZOBR_p1130155 | -
1,1-Dichloroethylene-Epoxide:Glutathione S-(Chloroepoxyethyl)Transferase [2-(S-Glutathionyl)Acetyl-Chloride-Forming] | 2,2-Dichlorooxirane + GSH ⇌ 2-(S-Glutathionyl)acetyl chloride + H+ + Cl- | cytosol | 2.5.1.18 | sas:SAS0873 or hsi:BOX17_13615 or abs:AZOBR_p1130155 | -
Trichloroethene:Glutathione S-(1,2-Dichlorovinyl)Transferase | TCE + GSH ⇌ DCVG + H+ + Cl- | cytosol | 2.5.1.18 | sas:SAS0873 or hsi:BOX17_13615 or abs:AZOBR_p1130155 | -
2-(S-Glutathionyl)Acetyl-Chloride:Glutathione 2-(S-Glutathionyl)Acetyltransferase | GSH + 2-(S-Glutathionyl)acetyl chloride ⇌ 2-(S-Glutathionyl)acetyl glutathione + H+ + Cl- | cytosol | 2.5.1.18 | sas:SAS0873 or hsi:BOX17_13615 or abs:AZOBR_p1130155 | -
Chloroacetyl-Chloride:Glutathione S-Chloroacetyltransferase | Chloroacetyl chloride + GSH ⇌ S-(2-Chloroacetyl)glutathione + H+ + Cl- | cytosol | 2.5.1.18 | sas:SAS0873 or hsi:BOX17_13615 or abs:AZOBR_p1130155 | -
1-Nitro-5-Hydroxy-6-Glutathionyl-5,6-Dihydronaphthalene Glutathione-Lyase (Epoxide-Forming) | 1-Nitronaphthalene-5,6-oxide + GSH ⇌ 1-Nitro-5-hydroxy-6-glutathionyl-5,6-dihydronaphthalene | cytosol | 2.5.1.18 | sas:SAS0873 or hsi:BOX17_13615 or abs:AZOBR_p1130155 | -
1-Nitro-7-Hydroxy-8-Glutathionyl-7,8-Dihydronaphthalene Glutathione-Lyase (Epoxide-Forming) | 1-Nitronaphthalene-7,8-oxide + GSH ⇌ 1-Nitro-7-hydroxy-8-glutathionyl-7,8-dihydronaphthalene | cytosol | 2.5.1.18 | sas:SAS0873 or hsi:BOX17_13615 or abs:AZOBR_p1130155 | -
2,3-Dihydro-2-S-Glutathionyl-3-Hydroxy Bromobenzene Glutathione-Lyase (Epoxide-Forming) | Bromobenzene-2,3-oxide + GSH ⇌ 2,3-Dihydro-2-S-glutathionyl-3-hydroxy bromobenzene | cytosol | 2.5.1.18 | sas:SAS0873 or hsi:BOX17_13615 or abs:AZOBR_p1130155 | -
7,8-dihydro-7-hydroxy-8-S-glutathionyl-benzo[a]pyrene hydrolase | Benzo[a]pyrene-cis-7,8-dihydrodiol + GSH ⇌ 7,8-Dihydro-7-hydroxy-8-S-glutathionyl-benzo[a]pyrene + H2O | cytosol | 2.5.1.18 | sas:SAS0873 or hsi:BOX17_13615 or abs:AZOBR_p1130155 | -
(1S)-Hydroxy-(2S)-Glutathionyl-1,2-Dihydronaphthalene Glutathione-Lyase (Epoxide-Forming) | (1S,2R)-Naphthalene epoxide + GSH ⇌ (1S)-Hydroxy-(2S)-glutathionyl-1,2-dihydronaphthalene | cytosol | 2.5.1.18 | sas:SAS0873 or hsi:BOX17_13615 or abs:AZOBR_p1130155 | -
S-(2,2-Dichloro-1-Hydroxy)Ethyl-Glutathione 2,2-Dichloroacetaldehyde-Lyase (Glutathione-Forming) | 2,2-Dichloroacetaldehyde + GSH ⇌ S-(2,2-Dichloro-1-hydroxy)ethyl glutathione | cytosol | 2.5.1.18 | sas:SAS0873 or hsi:BOX17_13615 or abs:AZOBR_p1130155 | -
4,5-Dihydro-4-Hydroxy-5-S-Glutathionyl-Benzo[A]Pyrene Glutathione-Lyase (Epoxide-Forming) | Benzo[a]pyrene-4,5-oxide + GSH ⇌ 4,5-Dihydro-4-hydroxy-5-S-glutathionyl-benzo[a]pyrene | cytosol | 2.5.1.18 | sas:SAS0873 or hsi:BOX17_13615 or abs:AZOBR_p1130155 | -
2-Bromoacetaldehyde:Glutathione S-(Formylmethyl)Transferase | 2-Bromoacetaldehyde + GSH ⇌ HBr + S-(Formylmethyl)glutathione + H+ | cytosol | 2.5.1.18 | sas:SAS0873 or hsi:BOX17_13615 or abs:AZOBR_p1130155 | -
1,2-Dibromoethane:Glutathione Ethylenetransferase | 1,2-Dibromoethane + GSH ⇌ Glutathione episulfonium ion + H+ + 2 HBr | cytosol | 2.5.1.18 | sas:SAS0873 or hsi:BOX17_13615 or abs:AZOBR_p1130155 | -
(1R)-Glutathionyl-(2R)-Hydroxy-1,2-Dihydronaphthalene Glutathione-Lyase (Epoxide-Forming) | GSH + (1S,2R)-Naphthalene epoxide ⇌ (1R)-Glutathionyl-(2R)-hydroxy-1,2-dihydronaphthalene | cytosol | 2.5.1.18 | sas:SAS0873 or hsi:BOX17_13615 or abs:AZOBR_p1130155 | -
3,4-Dihydro-3-Hydroxy-4-S-Glutathionyl Bromobenzene Glutathione-Lyase (Epoxide-Forming) | Bromobenzene-3,4-oxide + GSH ⇌ 3,4-Dihydro-3-hydroxy-4-S-glutathionyl bromobenzene | cytosol | 2.5.1.18 | sas:SAS0873 or hsi:BOX17_13615 or abs:AZOBR_p1130155 | -
1-Nitro-5-Glutathionyl-6-Hydroxy-5,6-Dihydronaphthalene Glutathione-Lyase (Epoxide-Forming) | GSH + 1-Nitronaphthalene-5,6-oxide ⇌ 1-Nitro-5-glutathionyl-6-hydroxy-5,6-dihydronaphthalene | cytosol | 2.5.1.18 | sas:SAS0873 or hsi:BOX17_13615 or abs:AZOBR_p1130155 | -
(1R)-Hydroxy-(2R)-Glutathionyl-1,2-Dihydronaphthalene Glutathione-Lyase (Epoxide-Forming) | (1R,2S)-Naphthalene epoxide + GSH ⇌ (1R)-Hydroxy-(2R)-glutathionyl-1,2-dihydronaphthalene | cytosol | 2.5.1.18 | sas:SAS0873 or hsi:BOX17_13615 or abs:AZOBR_p1130155 | -
1-Nitro-7-Glutathionyl-8-Hydroxy-7,8-Dihydronaphthalene Glutathione-Lyase (Epoxide-Forming) | GSH + 1-Nitronaphthalene-7,8-oxide ⇌ 1-Nitro-7-glutathionyl-8-hydroxy-7,8-dihydronaphthalene | cytosol | 2.5.1.18 | sas:SAS0873 or hsi:BOX17_13615 or abs:AZOBR_p1130155 | -

Genes: efa:EF0111, sha:SH0373, reh:H16_B1699, std:SPPN_10495, sas:SAS0873, hsi:BOX17_13615, abs:AZOBR_p1130155